2-Oxocarboxylic acid metabolism - Sarcophilus harrisii (Tasmanian devil)
KEGG pathway shr01210
Organism: Sarcophilus harrisii (Tasmanian devil) (Eukaryotes > Animals > Mammals > other Metatheria)
The steps and any description are KEGG's general ones. This genome's genes are matched to them by orthology.
Class: Pathway map

2-Oxocarboxylic acids, also called 2-oxo acids and alpha-keto acids, are the most elementary set of metabolites that includes pyruvate (2-oxopropanoate), 2-oxobutanoate, oxaloacetate (2-oxosuccinate) and 2-oxoglutarate. This diagram illustrates the architecture of chain extension and modification reaction modules for 2-oxocarboxylic acids. The chain extension module RM001 is a tricarboxylic pathway where acetyl-CoA derived carbon is used to extend the chain length by one. The chain modification modules RM002 (including RM032) and RM033, together with a reductive amination step (RC00006 or RC00036), generate basic and branched-chain amino acids, respectively. The modification module RM030 is used in the biosynthesis of glucosinolates, a class of plant secondary metabolites, for conversion to oxime followed by addition of thio-glucose moiety. Furthermore, the chain extension from 2-oxoadipate to 2-oxosuberate is followed by coenzyme B biosynthesis in methonogenic archaea.

Citrate cycle, first carbon oxidation, oxaloacetate => 2-oxoglutarate (module M00010, complete in this genome):
Step 1: Oxaloacetate + Acetyl-CoA => Citrate. Citrate + CoA <=> Acetyl-CoA + H2O + Oxaloacetate (R00351, EC 2.3.3.1). Catalysed by citrate synthase: CS (100923189).
Step 2: Citrate => Isocitrate. Citrate <=> cis-Aconitate + H2O (R01325, EC 4.2.1.3). Catalysed by aconitate hydratase: ACO1 (100919050), ACO2 (100923013). Then: Isocitrate <=> cis-Aconitate + H2O (R01900, EC 4.2.1.3). Catalysed by aconitate hydratase: ACO1, ACO2. Alternatively: Citrate <=> Isocitrate (R01324, EC 4.2.1.3). Catalysed by aconitate hydratase: ACO1, ACO2.
Step 3: Isocitrate => 2-Oxoglutarate. Isocitrate + NADP+ <=> Oxalosuccinate + NADPH + H+ (R01899, EC 1.1.1.42). Catalysed by isocitrate dehydrogenase: IDH2 (100929098), IDH1 (100933478). Then: Oxalosuccinate <=> 2-Oxoglutarate + CO2 (R00268, EC 1.1.1.42). Catalysed by isocitrate dehydrogenase: IDH2, IDH1. Alternatively: Isocitrate + NADP+ <=> 2-Oxoglutarate + CO2 + NADPH + H+ (R00267, EC 1.1.1.42). Catalysed by isocitrate dehydrogenase: IDH2, IDH1. Alternatively: Isocitrate + NAD+ <=> 2-Oxoglutarate + CO2 + NADH + H+ (R00709, EC 1.1.1.41). Catalysed by isocitrate dehydrogenase (NAD+): IDH3A (100926332), IDH3G (100926870), IDH3B (100927370).

Further reactions:
* 3-Methyl-2-oxobutanoic acid <=> L-Valine. L-Valine + 2-Oxoglutarate <=> 3-Methyl-2-oxobutanoic acid + L-Glutamate (R01214, EC 2.6.1.42). Catalysed by branched-chain amino acid aminotransferase: BCAT1 (100915882), BCAT2 (100931048).
* (S)-3-Methyl-2-oxopentanoic acid <=> L-Isoleucine. L-Isoleucine + 2-Oxoglutarate <=> (S)-3-Methyl-2-oxopentanoic acid + L-Glutamate (R02199, EC 2.6.1.42). Catalysed by branched-chain amino acid aminotransferase: BCAT1, BCAT2.
* L-Glutamate => N-Acetyl-L-glutamate. Acetyl-CoA + L-Glutamate <=> CoA + N-Acetyl-L-glutamate (R00259, EC 2.3.1.1). Catalysed by N-acetylglutamate synthase: NAGS (100929411).
* N-Acetylornithine => L-Ornithine. N-Acetylornithine + H2O <=> Acetate + L-Ornithine (R00669, EC 3.5.1.14). Catalysed by aminoacylase: ACY1 (100934680).
* 2-Oxoglutarate <=> L-Glutamate. L-Alanine + 2-Oxoglutarate <=> Pyruvate + L-Glutamate (R00258, EC 2.6.1.2). Catalysed by alanine transaminase: GPT2 (100925652), GPT (100926192).
* Links 2-Oxoglutarate + L-Phenylalanine and L-Glutamate + Phenylpyruvate. L-Phenylalanine + 2-Oxoglutarate <=> Phenylpyruvate + L-Glutamate (R00694, EC 2.6.1.1). Catalysed by aspartate aminotransferase, cytoplasmic: GOT1L1 (100917383), GOT1 (100919097); aspartate aminotransferase, mitochondrial: GOT2 (100914782).
* Links 2-Oxoglutarate + L-Tyrosine and L-Glutamate + 3-(4-Hydroxyphenyl)pyruvate. L-Tyrosine + 2-Oxoglutarate <=> 3-(4-Hydroxyphenyl)pyruvate + L-Glutamate (R00734, EC 2.6.1.1). Catalysed by aspartate aminotransferase, cytoplasmic: GOT1L1, GOT1; aspartate aminotransferase, mitochondrial: GOT2.
* 2-Oxoglutarate => Succinyl-CoA. 2-Oxoglutarate + CoA + NAD+ <=> Succinyl-CoA + CO2 + NADH + H+ (R08549, EC 1.2.1.105). Catalysed by 2-oxoglutarate dehydrogenase E1 component: OGDHL (100922157), OGDH (100932157); dihydrolipoyl dehydrogenase: DLD (100928831); 2-oxoglutarate dehydrogenase E2 component (dihydrolipoamide succinyltransferase): DLST (100931441).
* 2-Oxoadipate => Glutaryl-CoA. 2-Oxoadipate + CoA + NAD+ <=> Glutaryl-CoA + CO2 + NADH + H+ (R01933, EC 1.2.1.-). Catalysed by dihydrolipoyl dehydrogenase: DLD; 2-oxoglutarate dehydrogenase E2 component (dihydrolipoamide succinyltransferase): DLST; 2-oxoadipate dehydrogenase E1 component: DHTKD1 (100931159).
* 2-Oxoadipate <=> L-2-Aminoadipate. L-2-Aminoadipate + 2-Oxoglutarate <=> 2-Oxoadipate + L-Glutamate (R01939, EC 2.6.1.39). Catalysed by kynurenine/2-aminoadipate aminotransferase: AADAT (100913887).
* Pyruvate => Acetyl-CoA. Pyruvate + CoA + NAD+ <=> Acetyl-CoA + CO2 + NADH + H+ (R00209, EC 1.2.1.104). Catalysed by pyruvate dehydrogenase E1 component subunit alpha: 100927518, PDHA1 (100930689); pyruvate dehydrogenase E1 component subunit beta: PDHB (100923058); dihydrolipoyl dehydrogenase: DLD; pyruvate dehydrogenase E2 component (dihydrolipoyllysine-residue acetyltransferase): DLAT (100921242).
* 3-Methyl-2-oxobutanoic acid => 2-Methylpropanoyl-CoA. 3-Methyl-2-oxobutanoic acid + CoA + NAD+ <=> 2-Methylpropanoyl-CoA + CO2 + NADH + H+ (R01210, EC 1.2.1.25). Catalysed by 2-oxoisovalerate dehydrogenase E1 component subunit beta: BCKDHB (100929078); dihydrolipoyl dehydrogenase: DLD; 2-oxoisovalerate dehydrogenase E2 component (dihydrolipoyl transacylase): DBT (100931773).
* 2-Oxobutanoate <=> (S)-2-Aminobutanoate. (S)-2-Aminobutanoate + 2-Oxoglutarate <=> 2-Oxobutanoate + L-Glutamate (R10991, EC 2.6.1.42). Catalysed by branched-chain amino acid aminotransferase: BCAT1, BCAT2.
* 2-Oxobutanoate <=> (S)-2-Aminobutanoate. L-Alanine + 2-Oxobutanoate <=> Pyruvate + (S)-2-Aminobutanoate (R10992, EC 2.6.1.44). Catalysed by alanine-glyoxylate transaminase / (R)-3-amino-2-methylpropionate-pyruvate transaminase: AGXT2 (100917044).
* (S)-3-Methyl-2-oxopentanoic acid => (S)-2-Methylbutanoyl-CoA. (S)-3-Methyl-2-oxopentanoic acid + CoA + NAD+ <=> (S)-2-Methylbutanoyl-CoA + CO2 + NADH + H+ (R03171, EC 1.2.1.25). Catalysed by 2-oxoisovalerate dehydrogenase E1 component subunit beta: BCKDHB; dihydrolipoyl dehydrogenase: DLD; 2-oxoisovalerate dehydrogenase E2 component (dihydrolipoyl transacylase): DBT.
* Oxaloacetate <=> L-Aspartate. L-Aspartate + 2-Oxoglutarate <=> Oxaloacetate + L-Glutamate (R00355, EC 2.6.1.1). Catalysed by aspartate aminotransferase, cytoplasmic: GOT1L1, GOT1; aspartate aminotransferase, mitochondrial: GOT2.
* 4-Methyl-2-oxopentanoate <=> L-Leucine. L-Leucine + 2-Oxoglutarate <=> 4-Methyl-2-oxopentanoate + L-Glutamate (R01090, EC 2.6.1.42). Catalysed by branched-chain amino acid aminotransferase: BCAT1, BCAT2.
* 4-Methyl-2-oxopentanoate => 3-Methylbutanoyl-CoA. 4-Methyl-2-oxopentanoate + CoA + NAD+ <=> 3-Methylbutanoyl-CoA + CO2 + NADH + H+ (R01651, EC 1.2.1.25). Catalysed by 2-oxoisovalerate dehydrogenase E1 component subunit beta: BCKDHB; dihydrolipoyl dehydrogenase: DLD; 2-oxoisovalerate dehydrogenase E2 component (dihydrolipoyl transacylase): DBT.
* L-Alanine <=> Pyruvate. L-Alanine + Glyoxylate <=> Pyruvate + Glycine (R00369, EC 2.6.1.44). Catalysed by alanine-glyoxylate transaminase / (R)-3-amino-2-methylpropionate-pyruvate transaminase: AGXT2; alanine-glyoxylate transaminase / serine-glyoxylate transaminase / serine-pyruvate transaminase: AGXT (100921337).
* Links 2-Oxo-5-methylthiopentanoic acid and Homomethionine. 2-Oxo-5-methylthiopentanoic acid + L-Amino acid <=> Homomethionine + 2-Oxo acid (R08622, EC 2.6.1.-). Catalysed by branched-chain amino acid aminotransferase: BCAT1, BCAT2.
* Links 2-Oxo-6-methylthiohexanoic acid and Dihomomethionine. 2-Oxo-6-methylthiohexanoic acid + L-Amino acid <=> Dihomomethionine + 2-Oxo acid (R08626, EC 2.6.1.-). Catalysed by branched-chain amino acid aminotransferase: BCAT1, BCAT2.

Modules complete in this genome:
* Lysine degradation, lysine => saccharopine => acetoacetyl-CoA (M00032)
* Citrate cycle, first carbon oxidation, oxaloacetate => 2-oxoglutarate (M00010)
* Citrate cycle, second carbon oxidation, 2-oxoglutarate => oxaloacetate (M00011)
* Pyruvate oxidation, pyruvate => acetyl-CoA (M00307)
